L-histidine biosynthesis in an organism or community that the file does not name
Subsystem of ec042 (PaulineGHG/aucomana), a genome-scale metabolic model of an organism or community that the file does not name. It holds 10 reactions and 8 genes.

1. ATP phosphoribosyltransferase (ATPPHOSPHORIBOSYLTRANS-RXN)
   diphosphate + 1-(5-phospho-β-D-ribosyl)-ATP <-> ATP + 5-phospho-α-D-ribose 1-diphosphate  (cytosol)
   Genes: EC042_2262

2. histidinol-phosphate aminotransferase (HISTAMINOTRANS-RXN)
   L-histidinol phosphate + 2-oxoglutarate <-> L-glutamate + 3-(imidazol-4-yl)-2-oxopropyl phosphate  (cytosol)
   Genes: EC042_2264

3. histidine biosynthesis bifunctional protein includes histidinol-phosphatase; imidazoleglycerol-phosphat dehydratase] (HISTIDPHOS-RXN)
   L-histidinol phosphate + H2O -> histidinol + phosphate  (cytosol)
   Genes: EC042_2265

4. histidinol dehydrogenase (HISTOLDEHYD-RXN)
   histidinol + NAD+ <-> H+ + histidinal + NADH  (cytosol)
   Genes: EC042_2263

5. histidinol dehydrogenase (HISTALDEHYD-RXN)
   histidinal + H2O + NAD+ -> 2 H+ + L-histidine + NADH  (cytosol)
   Genes: EC042_2263

6. histidine biosynthesis bifunctional protein [includes phosphoribosyl-AMP cyclohydrolase; phosphoribosyl-ATP pyrophosphatase] (HISTPRATPHYD-RXN)
   1-(5-phospho-β-D-ribosyl)-ATP + H2O -> 1-(5-phospho-β-D-ribosyl)-AMP + diphosphate + H+  (cytosol)
   Genes: EC042_2269

7. histidine biosynthesis bifunctional protein [includes phosphoribosyl-AMP cyclohydrolase; phosphoribosyl-ATP pyrophosphatase] (HISTCYCLOHYD-RXN)
   1-(5-phospho-β-D-ribosyl)-AMP + H2O -> 1-(5-phospho-β-D-ribosyl)-5-[(5-phosphoribosylamino)methylideneamino]imidazole-4-carboxamide  (cytosol)
   Genes: EC042_2269

8. 1-(5-phosphoribosyl)-5-[(5-phosphoribosylamino) me thylideneamino imidazole-4-carboxamide isomerase (PRIBFAICARPISOM-RXN)
   1-(5-phospho-β-D-ribosyl)-5-[(5-phosphoribosylamino)methylideneamino]imidazole-4-carboxamide -> phosphoribulosylformimino-AICAR-phosphate  (cytosol)
   Genes: EC042_2267

9. imidazole glycerol phosphate synthase (GLUTAMIDOTRANS-RXN)
   phosphoribulosylformimino-AICAR-phosphate + L-glutamine -> H+ + L-glutamate + D-erythro-1-(imidazol-4-yl)-glycerol 3-phosphate + 5-amino-1-(5-phospho-D-ribosyl)imidazole-4-carboxamide  (cytosol)
   Genes: (EC042_2268) or (EC042_2266)

10. histidine biosynthesis bifunctional protein includes histidinol-phosphatase; imidazoleglycerol-phosphat dehydratase] (IMIDPHOSDEHYD-RXN)
   D-erythro-1-(imidazol-4-yl)-glycerol 3-phosphate -> H2O + 3-(imidazol-4-yl)-2-oxopropyl phosphate  (cytosol)
   Genes: EC042_2265

Genes: EC042_2262, EC042_2268, EC042_2266, EC042_2263, EC042_2264, EC042_2269, EC042_2265, EC042_2267